# Cardiolipin Biosynthesis CL(a-13:0/i-14:0/i-17:0/i-15:0) (SMP0046105, PW047011)

Organism: Homo sapiens
Category: Disease

## Summary
Cardiolipin (CL) is an important component of the inner mitochondrial membrane where it constitutes about 20% of the total lipid composition. It is essential for the optimal function of numerous enzymes that are involved in mitochondrial energy metabolism. (Wikipedia) Cardiolipin biosynthesis occurs mainly in the mitochondria, but there also exists an alternative synthesis route for CDP-diacylglycerol that takes place in the endoplasmic reticulum. This second route may supplement this pathway. All membrane-localized enzymes are coloured dark green in the image. First, dihydroxyacetone phosphate (or glycerone phosphate) from glycolysis is used by the cytosolic enzyme glycerol-3-phosphate dehydrogenase [NAD(+)] to synthesize sn-glycerol 3-phosphate. Second, the mitochondrial outer membrane enzyme glycerol-3-phosphate acyltransferase esterifies an acyl-group to the sn-1 position of sn-glycerol 3-phosphate to form 1-acyl-sn-glycerol 3-phosphate (lysophosphatidic acid or LPA). Third, the enzyme 1-acyl-sn-glycerol-3-phosphate acyltransferase converts LPA into phosphatidic acid (PA or 1,2-diacyl-sn-glycerol 3-phosphate) by esterifying an acyl-group to the sn-2 position of the glycerol backbone. PA is then transferred to the inner mitochondrial membrane to continue cardiolipin synthesis. Fourth, magnesium-dependent phosphatidate cytidylyltransferase catalyzes the conversion of PA into CDP-diacylglycerol. Fifth, CDP-diacylglycerol--glycerol-3-phosphate 3-phosphatidyltransferase synthesizes phosphatidylglycerophosphate (PGP). Sixth, phosphatidylglycerophosphatase and protein-tyrosine phosphatase dephosphorylates PGP to form phosphatidylglycerol (PG). Last, cardiolipin synthase catalyzes the synthesis of cardiolipin by transferring a phosphatidyl group from a second CDP-diacylglycerol to PG. It requires a divalent metal cation cofactor. Newly synthesized cardiolipins undergo remodeling, a process carried out by the enzyme tafazzin. A mutated tafazzin gene disrupts this post-synthetic remodeling and causes Barth syndrome (BTHS), an X-linked human disease (PMID: 16973164). BTHS patients seem to lack acyl specificity and consequently, many potential cardiolipin species can exist (PMID: 16226238).

## Reactions
1. NADH + Dihydroxyacetone phosphate + Hydrogen Ion => NAD + Glycerol 3-phosphate; enzyme: Glycerol-3-phosphate dehydrogenase [NAD(+)], cytoplasmic (GPD1)
2. Anteisotridecanoyl-CoA + Glycerol 3-phosphate => Coenzyme A + LPA(a-13:0/0:0); enzyme: Glycerol-3-phosphate acyltransferase 1, mitochondrial (GPAM)
3. LPA(a-13:0/0:0) + Isotetradecanoyl-CoA => Coenzyme A + PA(a-13:0/i-14:0); enzyme: 1-acyl-sn-glycerol-3-phosphate acyltransferase epsilon (AGPAT5)
4. Cytidine triphosphate + PA(a-13:0/i-14:0) => CDP-DG(a-13:0/i-14:0) + Pyrophosphate; enzyme: Phosphatidate cytidylyltransferase 2 (CDS2); EC 2.7.7.41
5. CDP-DG(a-13:0/i-14:0) + Glycerol 3-phosphate => Cytidine monophosphate + PGP(a-13:0/i-14:0); enzyme: CDP-diacylglycerol--glycerol-3-phosphate 3-phosphatidyltransferase, mitochondrial (PGS1); EC 2.7.8.5
6. Water + PGP(a-13:0/i-14:0) => PG(a-13:0/i-14:0) + Phosphate; enzyme: Phosphatidylglycerophosphatase and protein-tyrosine phosphatase 1 (PTPMT1)
7. CDP-DG(i-17:0/i-15:0) + PG(a-13:0/i-14:0) => Cytidine monophosphate + CL(a-13:0/i-14:0/i-17:0/i-15:0); enzyme: Cardiolipin synthase (CRLS1)

## Linked pathways
Glycolysis via Dihydroxyacetone phosphate

## Proteins
Phosphatidate cytidylyltransferase 2 (CDS2, O95674); Cardiolipin synthase (CRLS1, Q9UJA2); CDP-diacylglycerol--glycerol-3-phosphate 3-phosphatidyltransferase, mitochondrial (PGS1, Q32NB8); Glycerol-3-phosphate acyltransferase 1, mitochondrial (GPAM, Q9HCL2); Glycerol-3-phosphate dehydrogenase [NAD(+)], cytoplasmic (GPD1, P21695); Phosphatidylglycerophosphatase and protein-tyrosine phosphatase 1 (PTPMT1, Q8WUK0); 1-acyl-sn-glycerol-3-phosphate acyltransferase epsilon (AGPAT5, Q9NUQ2)

## Metabolites
Anteisotridecanoyl-CoA; CDP-DG(a-13:0/i-14:0); CDP-DG(i-17:0/i-15:0); CL(a-13:0/i-14:0/i-17:0/i-15:0); Coenzyme A; Cytidine monophosphate; Cytidine triphosphate; Dihydroxyacetone phosphate; Glycerol 3-phosphate; Hydrogen Ion; Isotetradecanoyl-CoA; LPA(a-13:0/0:0); NAD; NADH; PA(a-13:0/i-14:0); PG(a-13:0/i-14:0); PGP(a-13:0/i-14:0); Phosphate; Pyrophosphate; Water

## References
PMID 16678169, PMID 21173190, PMID 22409430, PMID 18238778, PMID 16460752, PMID 24549054, PMID 7772607, PMID 14702039, PMID 17974005